Retinol metabolism in Lactobacillus crispatus
Subsystem of Lactobacillus crispatus 125-2-CHN (Tjmoutinho/Lactobacillus), a genome-scale metabolic model of Lactobacillus crispatus. It holds 4 reactions and 5 genes.
The model file names no subsystems; reactions are grouped by the subsystem or pathway that their identifiers have in BiGG, VMH, KEGG or MetaCyc, so a group may be only a fragment of its pathway.

1. Palmitoyl-CoA:retinol O-acyltransferase (rxn01701_c), EC 2.3.1.76
   Palmitoyl-CoA + Retinol <=> CoA + Retinol palmitate  (cytosol)
   Genes: 575595_._3_._peg_._373

2. Acyl-CoA:retinol O-acyltransferase (rxn06160_c), EC 2.3.1.76
   Retinol + Acyl-CoA <=> CoA + H+ + Retinyl ester  (cytosol)
   Genes: 575595_._3_._peg_._373

3. Retinol:NAD+ oxidoreductase (rxn01530_c), EC 1.1.1.1, 1.1.1.105
   NAD + Retinol <=> NADH + H+ + Retinal  (cytosol)
   Genes: 575595_._3_._peg_._1929 or 575595_._3_._peg_._1930 or 575595_._3_._peg_._61 or 575595_._3_._peg_._82

4. Palmitoyl-CoA:retinol O-acyltransferase (rxn11892_c), EC 2.3.1.76
   Palmitoyl-CoA + 11-cis-Retinol <=> CoA + 11-cis-Retinyl palmitate  (cytosol)
   Genes: 575595_._3_._peg_._373

Genes: 575595_._3_._peg_._373, 575595_._3_._peg_._1929, 575595_._3_._peg_._1930, 575595_._3_._peg_._61, 575595_._3_._peg_._82